Cholesterol metabolism in Bacteroides nov ERR2221405
Subsystem of AGORA2 Bacteroides nov ERR2221405, a genome-scale metabolic model of Bacteroides nov ERR2221405, version 2.01. It holds 4 reactions and 3 genes.

reaction | equation | compartment | EC | gene rule | PMID
DMATT: Dimethylallyltranstransferase | Dimethylallyl diphosphate + Isopentenyl diphosphate => Geranyl diphosphate + Diphosphate | cytosol | 2.5.1.1 | ERR2221405.contigs.RAST.CDS.2793 and unknown genes | -
GRTT: Geranyltranstransferase | Geranyl diphosphate + Isopentenyl diphosphate => Farnesyl diphosphate + Diphosphate | cytosol | 2.5.1.10 | unknown genes and ERR2221405.contigs.RAST.CDS.2793 and unknown gene | -
FRTT: Farnesyltranstransferase | Farnesyl diphosphate + Isopentenyl diphosphate => 2-trans,6-trans,10-trans-geranylgeranyl diphosphate(3-) + Diphosphate | cytosol | 2.5.1.29 | ERR2221405.contigs.RAST.CDS.2793 | -
FT: Farnesyltranstransferase (Trans, Trans, Cis-Geranylgeranyl Diphosphate-Generating) | Farnesyl diphosphate + Isopentenyl diphosphate => Diphosphate + trans,trans,cis-Geranylgeranyl diphosphate | cytosol | 2.5.1.- | ERR2221405.contigs.RAST.CDS.4289 or ERR2221405.contigs.RAST.CDS.752 | -

Genes: ERR2221405.contigs.RAST.CDS.2793, ERR2221405.contigs.RAST.CDS.4289, ERR2221405.contigs.RAST.CDS.752